SRR9219909.asm1 (Gibbons-Lab/2021_microbiome_course_data): Nucleotide Metabolism
Organism: an organism or community that the file does not name
12 reactions and 13 genes.
The model file names no subsystems; reactions are grouped by the subsystem or pathway that their identifiers have in BiGG, VMH, KEGG or MetaCyc, so a group may be only a fragment of its pathway.

1. Adenylate kinase (Inorganic triphosphate), EC 2.7.4.3
   AMP + Inorganic triphosphate <=> ADP + Diphosphate  (cytosol)
   Genes: k141_134_100

2. Adenylate kinase (Inorganic triphosphate)
   AMP + Inorganic triphosphate <=> ADP + Diphosphate  (cytosol)
   Genes: k141_134_100

3. NCAIR synthetase and NCAIR mutase
   5-amino-1-(5-phospho-D-ribosyl)imidazole + ATP + Bicarbonate => 5-amino-1-(5-phospho-D-ribosyl)imidazole-4-carboxylate + ADP + H+ + Phosphate  (cytosol)
   Genes: k141_247_51 and k141_247_52

4. Aspartate carbamoyltransferase
   L-Aspartate + Carbamoyl phosphate => N-Carbamoyl-L-aspartate + H+ + Phosphate  (cytosol)
   Genes: k141_247_330

5. ATP pyridoxal 5'-phosphotransferase
   ATP + Pyridoxamine => ADP + Pyridoxamine 5'-phosphate + H+  (cytosol)
   Genes: k141_139_184

6. CTP synthase  NH3, EC 6.3.4.2
   ATP + Ammonium + UTP => ADP + CTP + 2 H+ + Phosphate  (cytosol)
   Genes: k141_247_273

7. Dihydoorotic acid dehydrogenase NAD
   (S)-Dihydroorotate + Nicotinamide adenine dinucleotide => H+ + Nicotinamide adenine dinucleotide - reduced + Orotate  (cytosol)
   Genes: k141_247_335

8. Deoxyribokinase
   ATP + Deoxyribose => 2-Deoxy-D-ribose 5-phosphate + ADP + H+  (cytosol)
   Genes: k141_78_30

9. Glutamyl-tRNA synthetase
   ATP + L-Glutamate + TRNA (Glu) => AMP + L-Glutamyl-tRNA(Glu) + Diphosphate  (cytosol)
   Genes: k141_134_271

10. 5-Methylcytosine aminohydrolase, EC 3.5.4.1
   5-Methylcytosine + H2O + H+ => Ammonium + Thymine  (cytosol)
   Genes: k141_151_11 or k141_247_119

11. NAD kinase dTTP
   DTTP + Nicotinamide adenine dinucleotide <=> DTDP + Nicotinamide adenine dinucleotide phosphate + H+  (cytosol)
   Genes: k141_247_499

12. ITP cytidine 5'-phosphotransferase
   Cytidine + ITP => CMP + IDP + H+  (cytosol)
   Genes: k141_247_435

Genes: k141_134_100, k141_247_51, k141_247_52, k141_247_330, k141_139_184, k141_247_273, k141_247_335, k141_78_30, k141_134_271, k141_151_11, k141_247_119, k141_247_499, k141_247_435